Valine, leucine, and isoleucine metabolism in Escherichia coli AA86
Subsystem of AGORA2 Escherichia coli AA86, a genome-scale metabolic model of Escherichia coli AA86, version 2.01. It holds 31 reactions and 35 genes.

- 2 isobutyryl-CoA(4-) + O2 => 2 2-Methylprop-2-enoyl-CoA + 2 H2O in the cytosol. acyl-CoA dehydrogenase (Isobutiryl-CoA) (EC 1.3.8.1), encoded by ECAA86_RS19990. MetaNetX MNXR428.
- L-leucine <=> (3R)-beta-Leucine in the cytosol. (2S)-alpha-Leucine 2,3-aminomutase, encoded by ECAA86_RS10595.
- (R)-2,3-Dihydroxy-3-methylbutanoate => 3-methyl-2-oxobutanoate + H2O in the cytosol. dihydroxy-acid dehydratase (2,3-dihydroxy-3-methylbutanoate) (EC 4.2.1.9), encoded by 1004153.3.4089.peg. MetaNetX MNXR68691.
- 3-Carboxy-3-hydroxy-4-methylpentanoate + CoA + H+ <=> 3-methyl-2-oxobutanoate + Acetyl-CoA + H2O in the cytosol. 3-methyl-2-oxobutanoate synthase (EC 2.3.3.13, 4.1.3.12), encoded by 1004153.3.200.peg. MetaNetX MNXR3135.
- 2-Oxoglutarate + L-valine <=> 3-methyl-2-oxobutanoate + L-glutamate in the cytosol. Valine Transaminase (EC 2.6.1.42, 2.6.1.6), encoded by 1004153.3.4088_18.peg. KEGG R01214; MetaNetX MNXR96230.
- Pyruvate + L-valine <=> 3-methyl-2-oxobutanoate + L-alanine in the cytosol. Valine-pyruvate aminotransferase, reversible (EC 2.6.1.66), encoded by 1004153.3.3829.peg. MetaNetX MNXR5342.
- 2-Oxoglutarate + L-isoleucine <=> 3-methyl-2-oxopentanoate + L-glutamate in the cytosol. Isoleucine Transaminase (EC 2.6.1.42), encoded by 1004153.3.4088_18.peg. Rhea 24804; KEGG R02199; MetaNetX MNXR96228.
- 3-methyl-2-oxopentanoate + CoA + NAD+ => 2-methylbutanoyl-CoA(4-) + CO2 + NADH in the cytosol. 2-oxoisovalerate dehydrogenase (acylating; 3-methyl-2-oxopentanoate) (EC 1.2.1.25), no gene assigned. MetaNetX MNXR79602.
- 2 2-methylbutanoyl-CoA(4-) + O2 => 2 2-methylcrotonoyl-CoA(4-) + 2 H2O in the cytosol. (S)-2-methylbutanoyl-CoA:oxygen 2,3-oxidoreductase (EC 1.3.8.1), encoded by ECAA86_RS19990. MetaNetX MNXR79601.
- 2-Oxoglutarate + L-leucine <=> 4-methyl-2-oxopentanoate + L-glutamate in the cytosol. Leucine Transaminase (EC 2.6.1.42, 2.6.1.6, 2.6.1.67), encoded by 1004153.3.4088_18.peg. Rhea 18324; KEGG R01090; MetaNetX MNXR96229.
- 4-methyl-2-oxopentanoate + CoA + NAD+ <=> CO2 + Isovaleryl-CoA + NADH in the cytosol. 2-oxoisovalerate dehydrogenase (acylating; 4-methyl-2-oxopentaoate) (EC 1.2.1.25), no gene assigned. MetaNetX MNXR3955.
- 3-hydroxy-2-methylpropanoate + NAD+ => 2-methyl-3-oxopropanoate + H+ + NADH in the cytosol. 3 hydroxyisobutyrate dehydrogenase (EC 1.1.1.31), encoded by ECAA86_RS02890. MetaNetX MNXR2960.
- D-erythro-3-Methylmalate + NAD+ => 2-Oxobutanoate + CO2 + NADH in the cytosol. (2R,3S)-3-methylmalate:NAD+ oxidoreductase, encoded by 1004153.3.199.peg.
- 2-Oxobutanoate + Hydroxy ethyl Thiamin diphosphate <=> (S)-2-Aceto-2-hydroxybutanoate + Thiamine diphosphate in the cytosol. (S)-2-Aceto-2-hydroxybutanoate pyruvate-lyase (carboxylating) (EC 2.2.1.6), encoded by 1004153.3.203_6.peg or 1004153.3.204_7.peg or 1004153.3.4003_7.peg or 1004153.3.4004_6.peg or 1004153.3.4086_6.peg or 1004153.3.4087_7.peg. MetaNetX MNXR79679.
- (S)-2-Aceto-2-hydroxybutanoate <=> (R)-3-Hydroxy-3-methyl-2-oxopentanoate in the cytosol. (S)-2-Aceto-2-hydroxybutanoate isomerase (EC 1.1.1.86, 5.4.99.3), encoded by (WP_001296589.1 or ECAA86_RS03330) or (ECAA86_RS03330 or WP_001296589.1). MetaNetX MNXR76597.
- (R)-2,3-Dihydroxy-3-methylpentanoate + NADP+ <=> (R)-3-Hydroxy-3-methyl-2-oxopentanoate + H+ + NADPH in the cytosol. (R)-2,3-Dihydroxy-3-methylpentanoate:NADP+ oxidoreductase (EC 1.1.1.86), encoded by (ECAA86_RS03330 or WP_001296589.1) or (ECAA86_RS03330 or WP_001296589.1). MetaNetX MNXR83171.
- (S)-2-Aceto-2-hydroxybutanoate + H+ + NADPH <=> (R)-2,3-Dihydroxy-3-methylpentanoate + NADP+ in the cytosol. ketol-acid reductoisomerase (2-Acetolactate) (EC 1.1.1.86), encoded by 1004153.3.4092.peg.
- (R)-2,3-Dihydroxy-3-methylpentanoate => 3-methyl-2-oxopentanoate + H2O in the cytosol. Dihydroxy-acid dehydratase (2,3-dihydroxy-3-methylpentanoate) (EC 4.2.1.9), encoded by 1004153.3.4089.peg. MetaNetX MNXR79704.
- H+ + Pyruvate + Thiamine diphosphate => CO2 + Hydroxy ethyl Thiamin diphosphate in the cytosol. pyruvatethiamin diphosphate acetaldehydetransferase (EC 2.2.1.6), encoded by ((ECAA86_RS03360 or ECAA86_RS20700 or ECAA86_RS03755) and (WP_001252744.1 or ECAA86_RS20695 or ECAA86_RS03355 or ECAA86_RS03760)) or ECAA86_RS20530 or (WP_000753314.1 or WP_000168498.1). MetaNetX MNXR73600.
- (S)-2-Acetolactate + Thiamine diphosphate <=> Hydroxy ethyl Thiamin diphosphate + Pyruvate in the cytosol. 2-Acetolactate pyruvate-lyase (carboxylating) (EC 2.2.1.6), encoded by 1004153.3.203_6.peg or 1004153.3.204_7.peg or 1004153.3.4003_7.peg or 1004153.3.4004_6.peg or 1004153.3.4086_6.peg or 1004153.3.4087_7.peg. MetaNetX MNXR70454.
- H+ + 2 Pyruvate => (S)-2-Acetolactate + CO2 in the cytosol. acetolactate synthase (EC 2.2.1.6), encoded by WP_000168498.1 or WP_000753314.1. MetaNetX MNXR68259.
- (S)-2-Acetolactate <=> 2-Oxo-3-hydroxyisovalerate in the cytosol. (S)-2-Acetolactate isomerase (EC 5.4.99.3, 1.1.1.86), encoded by 1004153.3.4092.peg. MetaNetX MNXR74397.
- (R)-2,3-Dihydroxy-3-methylbutanoate + NADP+ <=> 2-Oxo-3-hydroxyisovalerate + H+ + NADPH in the cytosol. ketol-acid reductoisomerase (2,3-dihydroxy-3-methylbutanoate) (EC 1.1.1.86), encoded by 1004153.3.4092.peg. MetaNetX MNXR74267.
- (R)-2,3-Dihydroxy-3-methylbutanoate + NADP+ <=> (S)-2-Acetolactate + H+ + NADPH in the cytosol. ketol-acid reductoisomerase (2,3-dihydroxy-3-methylbutanoate) (EC 1.1.1.86), encoded by 1004153.3.4092.peg. MetaNetX MNXR69294.
- S-Acetyldihydrolipoamide + Thiamine diphosphate => Hydroxy ethyl Thiamin diphosphate + lipoamide in the cytosol. Lipoamide synthase (EC 1.2.4.1), encoded by ECAA86_RS20530. MetaNetX MNXR79609.
- 3-Carboxy-2-hydroxy-4-methylpentanoate + NAD+ <=> 3-Carboxy-4-methyl-2-oxopentanoate + H+ + NADH in the cytosol. 3-isopropylmalate dehydrogenase (EC 1.1.1.85), encoded by 1004153.3.199.peg. MetaNetX MNXR3132.
- 3-Carboxy-4-methyl-2-oxopentanoate + H+ => 4-methyl-2-oxopentanoate + CO2 in the cytosol. 2-Oxo-4-methyl-3-carboxypentanoate decarboxylation (EC 1.1.1.85), no gene assigned. MetaNetX MNXR3962.
- 3-Carboxy-2-hydroxy-4-methylpentanoate <=> 2-Isopropylmaleate + H2O in the cytosol. 3-isopropylmalate dehydratase (EC 4.2.1.33), encoded by 1004153.3.197_16.peg or 1004153.3.198_15.peg. MetaNetX MNXR3134.
- 2-Isopropylmaleate + H2O <=> 3-Carboxy-3-hydroxy-4-methylpentanoate in the cytosol. 2-isopropylmalate hydratase (EC 4.2.1.33), encoded by 1004153.3.197_16.peg or 1004153.3.198_15.peg. MetaNetX MNXR3133.
- 2-methylacetoacetyl-CoA(4-) + CoA => Acetyl-CoA + Propanoyl-CoA in the cytosol. 2-Methylacetyl-CoA thiolase (EC 2.3.1.16), encoded by ECAA86_RS0123335 or ECAA86_RS10780 or WP_000531975.1 or ECAA86_RS02895 or WP_000438747.1. MetaNetX MNXR342.
- L-erythro-3-Methylmalyl-CoA <=> H2O + H+ + Mesaconyl-CoA in the cytosol. (2R,3S)-2-methylmalyl-CoA hydro-lyase (2-methylfumaryl-CoA-forming), encoded by ECAA86_RS02890 or WP_001059068.1.